One subsystem of Generated by homology with MetaCyc database (JunGeng/Microbiota-D3), a genome-scale metabolic model of Streptococcus sp. C150: 4 reactions and 5 genes.

reaction | equation | compartment | EC | gene rule | PMID
carbonic anhydrase;carbonate dehydratase;beta-carbonic anhydrase | hydrogencarbonate + H+ <=> CO2 + H2O | system | 4.2.1.1 | WP_008535464.1 | 2433278
alanine aminotransferase;alanine:2-oxoglutarate aminotransferase;alanine transaminase;glutamatemdashpyruvate aminotransferase;L-alanine:2-oxoglutarate aminotransferase | 2-oxoglutarate + L-alanine <=> L-glutamate + pyruvate | system | 2.6.1.2 | WP_008535427.1 | -
aspartate aminotransferase;aspartate transaminase | 2-oxoglutarate + L-aspartate <=> L-glutamate + oxaloacetate | system | 2.6.1.1 | WP_008534799.1 or WP_008535210.1 | -
phosphoenolpyruvate carboxylase | hydrogencarbonate + phosphoenolpyruvate => oxaloacetate + phosphate | system | 4.1.1.31 | WP_008534265.1 | -

Genes: WP_008535464.1, WP_008535427.1, WP_008534799.1, WP_008535210.1, WP_008534265.1

Subsystem: C4 photosynthetic carbon assimilation cycle, PEPCK type